One subsystem of GCM_P1_P5 (itsamit/GCM), a genome-scale metabolic model of an organism or community that the file does not name: 16 reactions and 27 genes.
The model file names no subsystems; reactions are grouped by the subsystem or pathway that their identifiers have in BiGG, VMH, KEGG or MetaCyc, so a group may be only a fragment of its pathway.

1. N-Acetyl-beta-alanine amidohydrolase, EC 3.5.1.21
   N-Acetyl-beta-alanine + H2O <-> beta-Alanine + Acetate  (c0bsp)
   Genes: fig|6666666.1000596.peg.1602

2. 3 aminopropanal NAD plus oxidoreductase, EC 1.2.1.-, 1.2.1.19, 1.2.1.3
   NADH + 2 H+ + beta-Alanine <-> 3-Aminopropanal + H2O + NAD  (c0bsp)
   Genes: fig|6666666.1000596.peg.3721 or fig|6666666.1000596.peg.1037 or fig|6666666.1000596.peg.2587

3. primary amine oxidase, EC 1.4.3.21, 1.4.3.22, 1.4.3.6
   NH3 + 3-Aminopropanal + H2O2 -> O2 + 1,3-Propanediamine + H2O  (c0bsp)
   Genes: unknown gene

4. Pantoate beta alanine ligase AMP forming, EC 6.3.2.1
   ATP + beta-Alanine + Pantoate -> PPi + AMP + 2 H+ + PAN  (c0bsp)
   Genes: fig|6666666.1000596.peg.1635

5. rxn02261, EC 3.1.2.4
   Hydracrylic acid + CoA + 2 H+ <-> 3-Hydroxypropanoyl-CoA + H2O  (c0bsp)
   Genes: fig|6666666.1000596.peg.4264

6. 3-Hydroxypropionyl-CoA hydro-lyase, EC 4.2.1.116, 4.2.1.17
   3-Hydroxypropanoyl-CoA <-> Acrylyl-CoA + H2O  (c0bsp)
   Genes: fig|6666666.1000596.peg.4265 or fig|6666666.1000596.peg.350 or fig|6666666.1000596.peg.2449 or fig|6666666.1000596.peg.1428

7. beta alanyl CoA ammonia lyase acryloyl CoA forming, EC 4.3.1.6
   beta-Alanyl-CoA <-> NH3 + Acrylyl-CoA  (c0bsp)
   Genes: fig|6666666.1000596.peg.3458

8. L aspartate 1 carboxy lyase beta alanine forming, EC 4.1.1.11, 4.1.1.15
   L-Aspartate + H+ -> CO2 + beta-Alanine  (c0bsp)
   Genes: fig|6666666.1000596.peg.1634 or fig|6666666.1000596.peg.1373 or fig|6666666.1000596.peg.315

9. 3 Oxopropanoate NAD plus oxidoreductase decarboxylating CoA acetylating, EC 1.2.1.18, 1.2.1.27
   3-Oxopropanoate + NAD + CoA <-> NADH + CO2 + Acetyl-CoA  (c0ml)
   Genes: fig|6666666.1000594.peg.576

10. N-Acetyl-beta-alanine amidohydrolase, EC 3.5.1.21
   N-Acetyl-beta-alanine + H2O <-> beta-Alanine + Acetate  (c0ml)
   Genes: fig|6666666.1000594.peg.1515 or fig|6666666.1000594.peg.8 or fig|6666666.1000594.peg.9 or fig|6666666.1000594.peg.2441

11. 3 aminopropanal NAD plus oxidoreductase, EC 1.2.1.-, 1.2.1.19, 1.2.1.3
   NADH + 2 H+ + beta-Alanine <-> 3-Aminopropanal + H2O + NAD  (c0ml)
   Genes: fig|6666666.1000594.peg.1046 or fig|6666666.1000594.peg.765

12. Pantoate beta alanine ligase AMP forming, EC 6.3.2.1
   Pantoate + ATP + beta-Alanine -> PPi + AMP + 2 H+ + PAN  (c0ml)
   Genes: fig|6666666.1000594.peg.725

13. rxn02261, EC 3.1.2.4
   Hydracrylic acid + CoA + 2 H+ <-> 3-Hydroxypropanoyl-CoA + H2O  (c0ml)
   Genes: fig|6666666.1000594.peg.579

14. 3-Hydroxypropionyl-CoA hydro-lyase, EC 4.2.1.116, 4.2.1.17
   3-Hydroxypropanoyl-CoA <-> Acrylyl-CoA + H2O  (c0ml)
   Genes: fig|6666666.1000594.peg.1318 or fig|6666666.1000594.peg.1985

15. beta alanyl CoA ammonia lyase acryloyl CoA forming, EC 4.3.1.6
   beta-Alanyl-CoA <-> NH3 + Acrylyl-CoA  (c0ml)
   Genes: fig|6666666.1000594.peg.1846

16. L aspartate 1 carboxy lyase beta alanine forming, EC 4.1.1.11, 4.1.1.15
   L-Aspartate + H+ -> CO2 + beta-Alanine  (c0ml)
   Genes: fig|6666666.1000594.peg.1247

Subsystem: beta-Alanine metabolism